fatty acid beta-oxidation II (peroxisome) in Staphylococcus haemolyticus
Subsystem of 1283.980 (emmamglass/Bacterial_Pathogens_GENRE_Database), a genome-scale metabolic model of Staphylococcus haemolyticus. It holds 3 reactions and 1 gene.
The model file names no subsystems; reactions are grouped by the subsystem or pathway that their identifiers have in BiGG, VMH, KEGG or MetaCyc, so a group may be only a fragment of its pathway.
Identifiers like boz:DBV39_08730 are KEGG genes, often of other species, which seem to stand in for this genome's matching genes.

1. Acyl-Coa Oxidase, EC 1.3.3.6
   Myristoyl-CoA + O2 -> (2E)-Tetradecenoyl-CoA + H2O2  (cytosol)
   Genes: boz:DBV39_08730

2. Acyl-Coa Oxidase, EC 1.3.3.6
   Palmitoyl-CoA + O2 -> (2E)-Hexadecenoyl-CoA + H2O2  (cytosol)
   Genes: boz:DBV39_08730

3. Acyl-Coa Oxidase, EC 1.3.3.6
   Hexanoyl-CoA + O2 -> (2E)-Hexenoyl-CoA + H2O2  (cytosol)
   Genes: boz:DBV39_08730